One subsystem of Microcystis_aeruginosa_PCC_7941_net_KBase_model (jackmeersman/ComputationalBiologyResearch), a genome-scale metabolic model of Microcystis aeruginosa PCC 7941: 6 reactions and 15 genes.
The model file names no subsystems; reactions are grouped by the subsystem or pathway that their identifiers have in BiGG, VMH, KEGG or MetaCyc, so a group may be only a fragment of its pathway.

reaction | equation | compartment | EC | gene rule | PMID
dTTP:alpha-D-glucose-1-phosphate thymidylyltransferase | Glucose-1-phosphate + TTP <-> PPi + dTDPglucose | cytosol_0 | 2.7.7.24 | kb|g.26112.CDS.1162 | -
dTDPglucose 4,6-hydro-lyase | dTDPglucose -> H2O + dTDP-4-oxo-6-deoxy-D-glucose | cytosol_0 | 4.2.1.46 | kb|g.26112.CDS.4532 or kb|g.26112.CDS.2577 or kb|g.26112.CDS.3220 or kb|g.26112.CDS.4554 or kb|g.26112.CDS.4113 or kb|g.26112.CDS.4787 or kb|g.26112.CDS.3664 | -
dTDP-4-dehydro-6-deoxy-D-glucose 3,5-epimerase | dTDP-4-oxo-6-deoxy-D-glucose <-> dTDP-4-oxo-L-rhamnose | cytosol_0 | 5.1.3.13 | kb|g.26112.CDS.1659 | -
dTDP-6-deoxy-L-mannose:NADP+ 4-oxidoreductase | NADP + dTDP-rhamnose <-> NADPH + H+ + dTDP-4-oxo-L-rhamnose | cytosol_0 | 1.1.1.133 | ((kb|g.26112.CDS.1034 or kb|g.26112.CDS.2676)) or ((kb|g.26112.CDS.1034 or kb|g.26112.CDS.2676)) | -
1D myo Inositol 3 phosphate phosphohydrolase | H2O + Inositol 3-phosphate -> Phosphate + L-Inositol | cytosol_0 | 3.1.3.25 | kb|g.26112.CDS.3051 | -
ATP:D-glucose 6-phosphotransferase | ATP + D-Glucose <-> ADP + H+ + D-glucose-6-phosphate | cytosol_0 | 2.7.1.1, 2.7.1.2 | kb|g.26112.CDS.31 or kb|g.26112.CDS.4477 or kb|g.26112.CDS.1559 | -

Genes: kb|g.26112.CDS.1659, kb|g.26112.CDS.4532, kb|g.26112.CDS.2577, kb|g.26112.CDS.3220, kb|g.26112.CDS.4554, kb|g.26112.CDS.4113, kb|g.26112.CDS.4787, kb|g.26112.CDS.3664, kb|g.26112.CDS.1162, kb|g.26112.CDS.3051, kb|g.26112.CDS.31, kb|g.26112.CDS.4477, kb|g.26112.CDS.1559, kb|g.26112.CDS.1034, kb|g.26112.CDS.2676

Subsystem: Streptomycin biosynthesis